One subsystem of 47678.1147 (emmamglass/PATHGENN), a genome-scale metabolic model of Bacteroides caccae: 4 reactions and 6 genes.
The model file names no subsystems; reactions are grouped by the subsystem or pathway that their identifiers have in BiGG, VMH, KEGG or MetaCyc, so a group may be only a fragment of its pathway.
Identifiers like bcac:CGC64_10405 are KEGG genes, often of other species, which seem to stand in for this genome's matching genes.

1. 3'-Phospho-5'-Adenylyl Sulfate 3'-Phosphohydrolase, EC 3.1.3.7
   H2O + 3-phosphoadenylylsulfate → Phosphate + APS  (cytosol)
   Genes: bcac:CGC64_10405 or bcac:CGC64_06495

2. alkanesulfonate, reduced-FMN:oxygen oxidoreductase, EC 1.14.14.5
   Alkanesulfonate + O2 + FMNH2 ⇌ H2O + FMN + Sulfite + RCHO  (cytosol)
   Genes: pam:PANA_1376

3. Phosphoadenylyl-Sulfate Reductase (Thioredoxin), EC 1.8.4.8
   3-phosphoadenylylsulfate + trdrd ⇌ Adenosine 3-5-bisphosphate + H+ + Sulfite + trdox  (cytosol)
   Genes: mif:Metin_0436 or mbar:MSBR2_0612

4. thiosulfate:6-decylubiquinone oxidoreductase, EC 1.8.5.2
   Decylubiquinone + 2 H2S2O3 ⇌ Decylubiquinol + Tetrathionate  (cytosol)
   Genes: clg:Calag_1231

Subsystem: Sulfur metabolism